EMBL GEMs Elusimicrobium minutum Pei191: Nitrogen metabolism
Organism: Elusimicrobium minutum Pei191
3 reactions and 1 gene.
The model file names no subsystems; reactions are grouped by the subsystem or pathway that their identifiers have in BiGG, VMH, KEGG or MetaCyc, so a group may be only a fragment of its pathway.

- CO2 + 5,10-Methylenetetrahydrofolate + NADH + Ammonium → Glycine + NAD+ + 5,6,7,8-Tetrahydrofolate in the cytosol. GLYCL 2 (EC 2.1.2.10), encoded by WP_083759849.1.
- Menaquinol 8 [cytosol] + Nitrate [periplasm] → Menaquinone 8 [cytosol] + H2O [periplasm] + Nitrite [periplasm]. Nitrate reductase (Menaquinol-8) (periplasm) (EC 1.7.99.4), no gene assigned.
- 3 Ubiquinol-8 [cytosol] + 2 H+ [periplasm] + Nitrite [periplasm] → 3 Ubiquinone-8 [cytosol] + 2 H2O [periplasm] + Ammonium [periplasm]. Nitrite Reductase (Ubiquinole-8, periplasm), no gene assigned.